# Cardiolipin Biosynthesis CL(15:0/i-17:0/i-18:0/23:0) (SMP0663788)

Organism: Rattus norvegicus
Category: Metabolite Pathway / Metabolic
Propagated by homology from SMP0223274

## Description
Cardiolipin (CL) is an important component of the inner mitochondrial membrane where it constitutes about 20% of the total lipid composition. It is essential for the optimal function of numerous enzymes that are involved in mitochondrial energy metabolism (Wikipedia). Cardiolipin biosynthesis occurs mainly in the mitochondria, but there also exists an alternative synthesis route for CDP-diacylglycerol that takes place in the endoplasmic reticulum. This second route may supplement this pathway. All membrane-localized enzymes are coloured dark green in the image. First, dihydroxyacetone phosphate (or glycerone phosphate) from glycolysis is used by the cytosolic enzyme glycerol-3-phosphate dehydrogenase [NAD(+)] to synthesize sn-glycerol 3-phosphate. Second, the mitochondrial outer membrane enzyme glycerol-3-phosphate acyltransferase esterifies an acyl-group to the sn-1 position of sn-glycerol 3-phosphate to form 1-acyl-sn-glycerol 3-phosphate (lysophosphatidic acid or LPA). Third, the enzyme 1-acyl-sn-glycerol-3-phosphate acyltransferase converts LPA into phosphatidic acid (PA or 1,2-diacyl-sn-glycerol 3-phosphate) by esterifying an acyl-group to the sn-2 position of the glycerol backbone. PA is then transferred to the inner mitochondrial membrane to continue cardiolipin synthesis. Fourth, magnesium-dependent phosphatidate cytidylyltransferase catalyzes the conversion of PA into CDP-diacylglycerol. Fifth, CDP-diacylglycerol--glycerol-3-phosphate 3-phosphatidyltransferase synthesizes phosphatidylglycerophosphate (PGP). Sixth, phosphatidylglycerophosphatase and protein-tyrosine phosphatase dephosphorylates PGP to form phosphatidylglycerol (PG). Last, cardiolipin synthase catalyzes the synthesis of cardiolipin by transferring a phosphatidyl group from a second CDP-diacylglycerol to PG. It requires a divalent metal cation cofactor.

## References
PMID 15057822, PMID 22673903, PMID 15489334, PMID 15632090